# Two-component system - Wolbachia endosymbiont of Dirofilaria (Dirofilaria) immitis
KEGG pathway wef02020
Organism: Wolbachia endosymbiont of Dirofilaria (Dirofilaria) immitis (Prokaryotes > Bacteria > Alphaproteobacteria > Wolbachia)
The steps and any description are KEGG's general ones. This genome's genes are matched to them by orthology.
Class: Environmental Information Processing > Signal transduction

[Interactions and regulation (reference wiring, genes placed by orthology)]
* GOY12_02160 [pleD] is linked to 3',5'-Cyclic diGMP (relation type not given).

[Genes]
* GOY12_01150: phosphate ABC transporter substrate-binding protein [K02040]
* GOY12_01585: Do family serine endopeptidase [K04771; EC 3.4.21.107]
* GOY12_00740: heme
* dnaA (GOY12_01335): chromosomal replication initiator protein DnaA [K02313]
* GOY12_01330: glutamine synthetase [K01915; EC 6.3.1.2]
* GOY12_02160: PleD family two-component system response regulator [K02488; EC 2.7.7.65]
* petA (GOY12_03270): ubiquinol-cytochrome c reductase iron-sulfur subunit [K00411; EC 7.1.1.8]
* GOY12_01405: cytochrome b [K00412]
* GOY12_01400: cytochrome c1 [K00413]
* GOY12_00540: c-type cytochrome [K08738]
* GOY12_00895: hypothetical protein [K12340]
